One subsystem of PJ (cumbof/muODE), a genome-scale metabolic model of an organism or community that the file does not name: 48 reactions and 5 genes.

1. sucrose glucohydrolase, EC 3.2.1.26, 3.2.1.48
   H2O + Sucrose → D-Glucose + D-Fructose  (cytosol)
   Genes: CP102285_1_2006 or CP102285_1_2895

2. ATP:D-glucose 6-phosphotransferase, EC 2.7.1.1, 2.7.1.2
   ATP + D-Glucose → H+ + ADP + D-glucose-6-phosphate  (cytosol)
   Genes: CP102285_1_3831

3. D-glucose-6-phosphate aldose-ketose-isomerase, EC 5.3.1.9
   D-glucose-6-phosphate ⇌ D-fructose-6-phosphate  (cytosol)
   Genes: CP102285_1_1823 or CP102285_1_2662

4. beta-D-Glucose 6-phosphate ketol-isomerase, EC 5.3.1.9
   beta-D-Glucose 6-phosphate ⇌ D-fructose-6-phosphate  (cytosol)
   Genes: CP102285_1_1823 or CP102285_1_2662

5. alpha-D-Glucose 6-phosphate ketol-isomerase, EC 5.3.1.9
   D-glucose-6-phosphate ⇌ beta-D-Glucose 6-phosphate  (cytosol)
   Genes: CP102285_1_1823 or CP102285_1_2662

6. ITP:D-glucose 6-phosphotransferase, EC 2.7.1.1, 2.7.1.2
   D-Glucose + ITP → H+ + D-glucose-6-phosphate + IDP  (cytosol)
   Genes: CP102285_1_3831

7. dATP:D-glucose 6-phosphotransferase, EC 2.7.1.1, 2.7.1.2
   D-Glucose + dATP → H+ + D-glucose-6-phosphate + dADP  (cytosol)
   Genes: CP102285_1_3831

8. ATP:D-fructose 6-phosphotransferase, EC 2.7.1.1, 2.7.1.2
   ATP + D-Fructose → H+ + ADP + D-fructose-6-phosphate  (cytosol)
   Genes: CP102285_1_3831

9. ITP:D-fructose 6-phosphotransferase, EC 2.7.1.1, 2.7.1.2
   D-Fructose + ITP → H+ + IDP + D-fructose-6-phosphate  (cytosol)
   Genes: CP102285_1_3831

10. dATP:D-fructose 6-phosphotransferase, EC 2.7.1.1, 2.7.1.2
   D-Fructose + dATP → H+ + D-fructose-6-phosphate + dADP  (cytosol)
   Genes: CP102285_1_3831

11. ATP:D-fructose 6-phosphotransferase, EC 2.7.1.1, 2.7.1.2
   ATP + D-Fructose → H+ + ADP + 6-O-phosphonato-beta-D-fructofuranose  (cytosol)
   Genes: CP102285_1_3831

12. alpha-D-Glucose 6-phosphate ketol-isomerase, EC 5.3.1.9
   6-O-phosphonato-alpha-D-glucopyranose ⇌ 6-O-phosphonato-beta-D-fructofuranose  (cytosol)
   Genes: CP102285_1_1823 or CP102285_1_2662

13. ITP:D-fructose 6-phosphotransferase, EC 2.7.1.1, 2.7.1.2
   D-Fructose + ITP → H+ + IDP + 6-O-phosphonato-beta-D-fructofuranose  (cytosol)
   Genes: CP102285_1_3831

14. dATP:D-fructose 6-phosphotransferase, EC 2.7.1.1, 2.7.1.2
   D-Fructose + dATP → H+ + dADP + 6-O-phosphonato-beta-D-fructofuranose  (cytosol)
   Genes: CP102285_1_3831

15. ATP:D-mannose 6-phosphotransferase, EC 2.7.1.1, 2.7.1.2
   ATP + D-Mannose → H+ + ADP + D-mannose-6-phosphate  (cytosol)
   Genes: CP102285_1_3831

16. ITP:D-mannose 6-phosphotransferase, EC 2.7.1.1, 2.7.1.2
   ITP + D-Mannose → H+ + IDP + D-mannose-6-phosphate  (cytosol)
   Genes: CP102285_1_3831

17. dATP:D-mannose 6-phosphotransferase, EC 2.7.1.1, 2.7.1.2
   dATP + D-Mannose → H+ + dADP + D-mannose-6-phosphate  (cytosol)
   Genes: CP102285_1_3831

18. ATP:beta-D-glucose 6-phosphotransferase, EC 2.7.1.1, 2.7.1.2
   beta-D-Glucose + ATP → H+ + ADP + beta-D-Glucose 6-phosphate  (cytosol)
   Genes: CP102285_1_3831

19. ATP:D-glucosamine 6-phosphotransferase, EC 2.7.1.1, 2.7.1.2
   ATP + GLUM → H+ + ADP + D-Glucosamine phosphate  (cytosol)
   Genes: CP102285_1_3831

20. ITP:D-glucosamine 6-phosphotransferase, EC 2.7.1.1, 2.7.1.2
   ITP + GLUM → H+ + IDP + D-Glucosamine phosphate  (cytosol)
   Genes: CP102285_1_3831

21. dATP:D-glucosamine 6-phosphotransferase, EC 2.7.1.1, 2.7.1.2
   dATP + GLUM → H+ + D-Glucosamine phosphate + dADP  (cytosol)
   Genes: CP102285_1_3831

22. Raffinose fructohydrolase, EC 3.2.1.26, 3.2.1.48
   H2O + Melitose → D-Fructose + Melibiose  (cytosol)
   Genes: CP102285_1_2006 or CP102285_1_2895

23. ATP:D-hexose 6-phosphotransferase, EC 2.7.1.1, 2.7.1.2
   ATP + D-Hexose → ADP + D-Hexose 6-phosphate  (cytosol)
   Genes: CP102285_1_3831

24. ITP:D-hexose 6-phosphotransferase, EC 2.7.1.1, 2.7.1.2
   ITP + D-Hexose → IDP + D-Hexose 6-phosphate  (cytosol)
   Genes: CP102285_1_3831

25. dATP:D-hexose 6-phosphotransferase, EC 2.7.1.1, 2.7.1.2
   dATP + D-Hexose → dADP + D-Hexose 6-phosphate  (cytosol)
   Genes: CP102285_1_3831

26. ATP:D-hexose 6-phosphotransferase, EC 2.7.1.1, 2.7.1.2
   ATP + Sorbitol → H+ + ADP + Sorbitol 6-phosphate  (cytosol)
   Genes: CP102285_1_3831

27. ITP:D-hexose 6-phosphotransferase, EC 2.7.1.1, 2.7.1.2
   ITP + Sorbitol → H+ + IDP + Sorbitol 6-phosphate  (cytosol)
   Genes: CP102285_1_3831

28. dATP:D-hexose 6-phosphotransferase, EC 2.7.1.1, 2.7.1.2
   dATP + Sorbitol → H+ + dADP + Sorbitol 6-phosphate  (cytosol)
   Genes: CP102285_1_3831

29. Stachyose fructohydrolase, EC 3.2.1.26, 3.2.1.48
   H2O + Stachyose → D-Fructose + Manninotriose  (cytosol)
   Genes: CP102285_1_2006 or CP102285_1_2895

30. Sucrose 6-phosphate fructohydrolase, EC 3.2.1.26, 3.2.1.48
   H2O + 6-Phosphosucrose → D-glucose-6-phosphate + D-Fructose  (cytosol)
   Genes: CP102285_1_2006 or CP102285_1_2895

31. ITP:D-glucose 6-phosphotransferase, EC 2.7.1.1, 2.7.1.2
   beta-D-Glucose + ITP → H+ + IDP + beta-D-Glucose 6-phosphate  (cytosol)
   Genes: CP102285_1_3831

32. sucrose alpha-glucohydrolase, EC 3.2.1.26, 3.2.1.48
   H2O + Sucrose → ALPHA-D-GLUCOSE + FRUCTOSE  (cytosol)
   Genes: CP102285_1_2006 or CP102285_1_2895

33. ITP:D-glucose 6-phosphotransferase, EC 2.7.1.1, 2.7.1.2
   ITP + ALPHA-D-GLUCOSE → H+ + IDP + 6-O-phosphonato-alpha-D-glucopyranose  (cytosol)
   Genes: CP102285_1_3831

34. dATP:D-glucose 6-phosphotransferase, EC 2.7.1.1, 2.7.1.2
   dATP + ALPHA-D-GLUCOSE → H+ + dADP + 6-O-phosphonato-alpha-D-glucopyranose  (cytosol)
   Genes: CP102285_1_3831

35. ATP:alpha-D-glucose 6-phosphotransferase, EC 2.7.1.1, 2.7.1.2
   ATP + ALPHA-D-GLUCOSE → H+ + ADP + 6-O-phosphonato-alpha-D-glucopyranose  (cytosol)
   Genes: CP102285_1_3831

36. ATP:D-fructose 6-phosphotransferase, EC 2.7.1.1, 2.7.1.2
   ATP + FRUCTOSE → H+ + ADP + 6-O-phosphonato-beta-D-fructofuranose  (cytosol)
   Genes: CP102285_1_3831

37. dATP:D-glucose 6-phosphotransferase, EC 2.7.1.1, 2.7.1.2
   beta-D-Glucose + dATP → H+ + dADP + beta-D-Glucose 6-phosphate  (cytosol)
   Genes: CP102285_1_3831

38. ATP:D-mannose 6-phosphotransferase, EC 2.7.1.1, 2.7.1.2
   ATP + ALPHA-D-MANNOSE → H+ + ADP + D-mannose-6-phosphate  (cytosol)
   Genes: CP102285_1_3831

39. ATP:D-mannose 6-phosphotransferase, EC 2.7.1.1, 2.7.1.2
   ATP + beta-D-Mannose → H+ + ADP + D-mannose-6-phosphate  (cytosol)
   Genes: CP102285_1_3831

40. ITP:D-mannose 6-phosphotransferase, EC 2.7.1.1, 2.7.1.2
   ITP + ALPHA-D-MANNOSE → H+ + IDP + D-mannose-6-phosphate  (cytosol)
   Genes: CP102285_1_3831

41. ITP:D-mannose 6-phosphotransferase, EC 2.7.1.1, 2.7.1.2
   ITP + beta-D-Mannose → H+ + IDP + D-mannose-6-phosphate  (cytosol)
   Genes: CP102285_1_3831

42. dATP:D-mannose 6-phosphotransferase, EC 2.7.1.1, 2.7.1.2
   dATP + ALPHA-D-MANNOSE → H+ + dADP + D-mannose-6-phosphate  (cytosol)
   Genes: CP102285_1_3831

43. dATP:D-mannose 6-phosphotransferase, EC 2.7.1.1, 2.7.1.2
   dATP + beta-D-Mannose → H+ + dADP + D-mannose-6-phosphate  (cytosol)
   Genes: CP102285_1_3831

44. ATP:D-glucosamine 6-phosphotransferase, EC 2.7.1.1, 2.7.1.2
   ATP + beta-D-Glucosamine → H+ + ADP + D-Glucosamine phosphate  (cytosol)
   Genes: CP102285_1_3831

45. ITP:D-glucosamine 6-phosphotransferase, EC 2.7.1.1, 2.7.1.2
   ITP + beta-D-Glucosamine → H+ + IDP + D-Glucosamine phosphate  (cytosol)
   Genes: CP102285_1_3831

46. dATP:D-glucosamine 6-phosphotransferase, EC 2.7.1.1, 2.7.1.2
   dATP + beta-D-Glucosamine → H+ + D-Glucosamine phosphate + dADP  (cytosol)
   Genes: CP102285_1_3831

47. R06102, EC 3.2.1.26, 3.2.1.48
   H2O + 6-Phosphosucrose → 6-O-phosphonato-alpha-D-glucopyranose + FRUCTOSE  (cytosol)
   Genes: CP102285_1_2006 or CP102285_1_2895

48. sucrose alpha-glucohydrolase, EC 3.2.1.26, 3.2.1.48
   H2O + Sucrose → D-Fructose + ALPHA-D-GLUCOSE  (cytosol)
   Genes: CP102285_1_2006 or CP102285_1_2895

Subsystem: sucrose degradation III (sucrose invertase)